Cardiolipin Biosynthesis CL(a-13:0/i-16:0/a-13:0/i-16:0) (SMP0046573, PW047479)

Organism: Homo sapiens
Category: Disease

Description:
Cardiolipin (CL) is an important component of the inner mitochondrial membrane where it constitutes about 20% of the total lipid composition. It is essential for the optimal function of numerous enzymes that are involved in mitochondrial energy metabolism. (Wikipedia) Cardiolipin biosynthesis occurs mainly in the mitochondria, but there also exists an alternative synthesis route for CDP-diacylglycerol that takes place in the endoplasmic reticulum. This second route may supplement this pathway. All membrane-localized enzymes are coloured dark green in the image. First, dihydroxyacetone phosphate (or glycerone phosphate) from glycolysis is used by the cytosolic enzyme glycerol-3-phosphate dehydrogenase [NAD(+)] to synthesize sn-glycerol 3-phosphate. Second, the mitochondrial outer membrane enzyme glycerol-3-phosphate acyltransferase esterifies an acyl-group to the sn-1 position of sn-glycerol 3-phosphate to form 1-acyl-sn-glycerol 3-phosphate (lysophosphatidic acid or LPA). Third, the enzyme 1-acyl-sn-glycerol-3-phosphate acyltransferase converts LPA into phosphatidic acid (PA or 1,2-diacyl-sn-glycerol 3-phosphate) by esterifying an acyl-group to the sn-2 position of the glycerol backbone. PA is then transferred to the inner mitochondrial membrane to continue cardiolipin synthesis. Fourth, magnesium-dependent phosphatidate cytidylyltransferase catalyzes the conversion of PA into CDP-diacylglycerol. Fifth, CDP-diacylglycerol--glycerol-3-phosphate 3-phosphatidyltransferase synthesizes phosphatidylglycerophosphate (PGP). Sixth, phosphatidylglycerophosphatase and protein-tyrosine phosphatase dephosphorylates PGP to form phosphatidylglycerol (PG). Last, cardiolipin synthase catalyzes the synthesis of cardiolipin by transferring a phosphatidyl group from a second CDP-diacylglycerol to PG. It requires a divalent metal cation cofactor. Newly synthesized cardiolipins undergo remodeling, a process carried out by the enzyme tafazzin. A mutated tafazzin gene disrupts this post-synthetic remodeling and causes Barth syndrome (BTHS), an X-linked human disease (PMID: 16973164). BTHS patients seem to lack acyl specificity and consequently, many potential cardiolipin species can exist (PMID: 16226238).

Reactions and transport:
1. NADH + Dihydroxyacetone phosphate + Hydrogen Ion => NAD + Glycerol 3-phosphate; catalysed by Glycerol-3-phosphate dehydrogenase [NAD(+)], cytoplasmic (GPD1)
2. Anteisotridecanoyl-CoA + Glycerol 3-phosphate => Coenzyme A + LPA(a-13:0/0:0); catalysed by Glycerol-3-phosphate acyltransferase 1, mitochondrial (GPAM)
3. Isohexadecanoyl-CoA + LPA(a-13:0/0:0) => Coenzyme A + PA(a-13:0/i-16:0); catalysed by 1-acyl-sn-glycerol-3-phosphate acyltransferase epsilon (AGPAT5)
4. Cytidine triphosphate + PA(a-13:0/i-16:0) => CDP-DG(a-13:0/i-16:0) + Pyrophosphate; catalysed by Phosphatidate cytidylyltransferase 2 (CDS2); EC 2.7.7.41
5. CDP-DG(a-13:0/i-16:0) + Glycerol 3-phosphate => Cytidine monophosphate + PGP(a-13:0/i-16:0); catalysed by CDP-diacylglycerol--glycerol-3-phosphate 3-phosphatidyltransferase, mitochondrial (PGS1); EC 2.7.8.5
6. Water + PGP(a-13:0/i-16:0) => Phosphate + PG(a-13:0/i-16:0); catalysed by Phosphatidylglycerophosphatase and protein-tyrosine phosphatase 1 (PTPMT1)
7. CDP-DG(a-13:0/i-16:0) + PG(a-13:0/i-16:0) => Cytidine monophosphate + CL(a-13:0/i-16:0/a-13:0/i-16:0); catalysed by Cardiolipin synthase (CRLS1)

Linked pathways:
Glycolysis via Dihydroxyacetone phosphate

Proteins:
Phosphatidate cytidylyltransferase 2 (CDS2, O95674); Cardiolipin synthase (CRLS1, Q9UJA2); CDP-diacylglycerol--glycerol-3-phosphate 3-phosphatidyltransferase, mitochondrial (PGS1, Q32NB8); Glycerol-3-phosphate acyltransferase 1, mitochondrial (GPAM, Q9HCL2); Glycerol-3-phosphate dehydrogenase [NAD(+)], cytoplasmic (GPD1, P21695); Phosphatidylglycerophosphatase and protein-tyrosine phosphatase 1 (PTPMT1, Q8WUK0); 1-acyl-sn-glycerol-3-phosphate acyltransferase epsilon (AGPAT5, Q9NUQ2)

Metabolites:
Anteisotridecanoyl-CoA; CDP-DG(a-13:0/i-16:0); CL(a-13:0/i-16:0/a-13:0/i-16:0); Coenzyme A; Cytidine monophosphate; Cytidine triphosphate; Dihydroxyacetone phosphate; Glycerol 3-phosphate; Hydrogen Ion; Isohexadecanoyl-CoA; LPA(a-13:0/0:0); NAD; NADH; PA(a-13:0/i-16:0); PG(a-13:0/i-16:0); PGP(a-13:0/i-16:0); Phosphate; Pyrophosphate; Water

References:
PMID 16678169, PMID 21173190, PMID 22409430, PMID 18238778, PMID 16460752, PMID 24549054, PMID 7772607, PMID 14702039, PMID 17974005